135 (SBRG/bigg_models): Cofactor and Prosthetic Group Biosynthesis (part 2 of 2)
Organism: an organism or community that the file does not name
228 reactions and 180 genes.

reaction | equation | compartment | EC | gene rule | PMID
UPPDC1: Uroporphyrinogen decarboxylase (uroporphyrinogen III) | Uroporphyrinogen III + 4 H+ → 4 CO2 + Coproporphyrinogen III | cytosol | 4.1.1.37 | ECIAI1_4212 | -
CPPPGO: Coproporphyrinogen oxidase (O2 required) | O2 + 2 H+ + Coproporphyrinogen III → Protoporphyrinogen IX + 2 CO2 + 2 H2O | cytosol | 1.3.3.3 | ECIAI1_2493 | -
PPPGO: Protoporphyrinogen oxidase (aerobic) | Protoporphyrinogen IX + 1.5 O2 → Protoporphyrin + 3 H2O | cytosol | 1.3.3.4 | ECIAI1_4043 | -
PPPGO3: Protoporphyrinogen oxidase (anaerobic) | Protoporphyrinogen IX + 3 Fumarate → Protoporphyrin + 3 Succinate | cytosol | 1.3.3.4 | ECIAI1_4043 | -
CPPPGO2: Oxygen Independent coproporphyrinogen-III oxidase | 2 S-Adenosyl-L-methionine + Coproporphyrinogen III → Protoporphyrinogen IX + 2 L-Methionine + 2 CO2 + 2 5'-Deoxyadenosine | cytosol | 1.3.98.3, 1.3.99.22 | ECIAI1_4066 | -
OHPBAT: O-Phospho-4-hydroxy-L-threonine:2-oxoglutarate aminotransferase | L-Glutamate + 2-Oxo-3-hydroxy-4-phosphobutanoate ⇌ 2-Oxoglutarate + O-Phospho-4-hydroxy-L-threonine | cytosol | 2.6.1.52 | ECIAI1_0947 | -
SEPHCHCS: 2-succinyl-5-enolpyruvyl-6-hydroxy-3-cyclohexene-1-carboxylate synthase | Isochorismate + H+ + 2-Oxoglutarate → CO2 + 2-succinyl-5-enolpyruvyl-6-hydroxy-3-cyclohexene-1-carboxylate | cytosol | 2.2.1.9 | ECIAI1_2342 | -
SHCHCS3: 2-succinyl-6-hydroxy-2,4-cyclohexadiene 1-carboxylate synthase | 2-succinyl-5-enolpyruvyl-6-hydroxy-3-cyclohexene-1-carboxylate → 2-Succinyl-6-hydroxy-2,4-cyclohexadiene-1-carboxylate + Pyruvate | cytosol | 4.2.99.20 | ECIAI1_2341 | -
SUCBZS: O-succinylbenzoate-CoA synthase | 2-Succinyl-6-hydroxy-2,4-cyclohexadiene-1-carboxylate → H2O + o-Succinylbenzoate | cytosol | 4.2.1.113 | ECIAI1_2339 | -
SUCBZL: O-succinylbenzoate-CoA ligase | CoA + ATP + o-Succinylbenzoate → O-Succinylbenzoyl-CoA + Diphosphate + AMP | cytosol | 6.2.1.26 | ECIAI1_2338 | -
DHNCOAS: 1,4-dihydroxy-2-napthoyl-CoA synthase | H+ + O-Succinylbenzoyl-CoA → H2O + 1,4-dihydroxy-2-napthoyl-CoA | cytosol | - | ECIAI1_2340 | -
DHNCOAT: 1,4-dihydroxy-2-napthoyl-CoA thioesterase | 1,4-dihydroxy-2-napthoyl-CoA + H2O → 1,4-Dihydroxy-2-naphthoate + CoA + H+ | cytosol | - | ECIAI1_0711 | -
NPHS: Naphthoate synthase | O-Succinylbenzoyl-CoA → 1,4-Dihydroxy-2-naphthoate + CoA | cytosol | 4.1.3.36 | ECIAI1_2340 | -
4HTHRS: 4-Hydroxy-L-threonine synthase | O-Phospho-4-hydroxy-L-threonine + H2O → 4-Hydroxy-L-threonine + Phosphate | cytosol | 4.2.3, 4.2.3.1 | ECIAI1_0004 | -
4HTHRK: 4-Hydroxy-L-threonine kinase | 4-Hydroxy-L-threonine + ATP → ADP + H+ + O-Phospho-4-hydroxy-L-threonine | cytosol | 2.7.1 | ECIAI1_0003 | -
AMPMS2: 4-amino-2-methyl-5-phosphomethylpyrimidine synthetase | NAD+ + H2O + 5-amino-1-(5-phospho-D-ribosyl)imidazole → 4-Amino-2-methyl-5-phosphomethylpyrimidine + NADH + 2 Formate + 3 H+ | cytosol | - | ECIAI1_4209 | -
PMPK: Phosphomethylpyrimidine kinase | 4-Amino-2-methyl-5-phosphomethylpyrimidine + ATP → ADP + 2-Methyl-4-amino-5-hydroxymethylpyrimidine diphosphate | cytosol | 2.7.4.7 | ECIAI1_2177 | -
2MAHMP: 2-Methyl-4-amino-5-hydroxymethylpyrimidine diphosphatase | 2-Methyl-4-amino-5-hydroxymethylpyrimidine diphosphate + H2O → Phosphate + 4-Amino-2-methyl-5-phosphomethylpyrimidine + H+ | cytosol | - | ECIAI1_0450 or ECIAI1_1172 | -
ASP1DC: Aspartate 1-decarboxylase | H+ + L-Aspartate → CO2 + beta-Alanine | cytosol | 4.1.1.11, 4.1.1.15 | ECIAI1_0129 | -
PANTS: Pantothenate synthase | (R)-Pantoate + ATP + beta-Alanine → AMP + H+ + Diphosphate + (R)-Pantothenate | cytosol | 6.3.2.1 | ECIAI1_0131 | -
PNTK: Pantothenate kinase | (R)-Pantothenate + ATP → ADP + H+ + D-4'-Phosphopantothenate | cytosol | 2.7.1.33 | ECIAI1_4191 | -
PPNCL2: Phosphopantothenate-cysteine ligase | D-4'-Phosphopantothenate + CTP + L-Cysteine → N-((R)-4-Phosphopantothenoyl)-L-cysteine + H+ + CMP + Diphosphate | cytosol | 6.3.2.5 | ECIAI1_3810 | -
PPCDC: Phosphopantothenoylcysteine decarboxylase | H+ + N-((R)-4-Phosphopantothenoyl)-L-cysteine → CO2 + Pantetheine 4'-phosphate | cytosol | 4.1.1.36 | ECIAI1_3810 | -
PTPATi: Pantetheine-phosphate adenylyltransferase | Pantetheine 4'-phosphate + H+ + ATP → Dephospho-CoA + Diphosphate | cytosol | 2.7.7.3 | ECIAI1_3804 | -
DPCOAK: Dephospho-CoA kinase | Dephospho-CoA + ATP → ADP + CoA + H+ | cytosol | 2.7.1.24 | ECIAI1_0101 | -
TPRDCOAS: Triphosphoribosyl-dephospho-CoA synthase | ATP + Dephospho-CoA → Adenine + 2'-(5''-triphosphoribosyl)-3'-dephospho-CoA | cytosol | 2.4.2.52 | ECIAI1_0597 | -
ASPO3: L-aspartate oxidase | L-Aspartate + Ubiquinone-8 → Ubiquinol-8 + H+ + Iminoaspartate | cytosol | - | ECIAI1_2688 | -
QULNS: Quinolinate synthase | Dihydroxyacetone phosphate + Iminoaspartate → Quinolinate + 2 H2O + Phosphate | cytosol | 2.5.1.72 | ECIAI1_0718 | -
NNDPR: Nicotinate-nucleotide diphosphorylase (carboxylating) | 5-Phospho-alpha-D-ribose 1-diphosphate + Quinolinate + 2 H+ → CO2 + Diphosphate + Nicotinate D-ribonucleotide | cytosol | 2.4.2.19 | ECIAI1_0106 | -
NNDMBRT: Nicotinate-nucleotide dimethylbenzimidazole phosphoribosyltransferase | Nicotinate D-ribonucleotide + 5,6-Dimethylbenzimidazole → N1-(5-Phospho-alpha-D-ribosyl)-5,6-dimethylbenzimidazole + Nicotinate + H+ | cytosol | 2.4.2.21 | ECIAI1_2072 | -
RZ5PP: Alpha-ribazole 5-phosphate phosphatase | N1-(5-Phospho-alpha-D-ribosyl)-5,6-dimethylbenzimidazole + H2O → Phosphate + N1-(alpha-D-ribosyl)-5,6-dimethylbenzimidazole | cytosol | 3.1.3.73 | ECIAI1_0622 | -
ADOCBLS: Adenosylcobalamin 5'-phosphate synthase | N1-(alpha-D-ribosyl)-5,6-dimethylbenzimidazole + Adenosine-GDP-cobinamide → H+ + Adenosylcobalamin + GMP | cytosol | 2.7.8.26 | ECIAI1_2073 | -
CBLAT: Cob(I)alamin adenosyltransferase | H+ + ATP + Cob(I)alamin ⇌ Adenosylcobalamin + Inorganic triphosphate | cytosol | 2.5.1.17 | ECIAI1_1288 | -
CBIAT: Cobinamide adenyltransferase | Cobinamide + H+ + ATP ⇌ Adenosyl cobinamide + Inorganic triphosphate | cytosol | 2.5.1.17 | ECIAI1_1288 | -
ADOCBIK: Adenosyl cobinamide kinase | Adenosyl cobinamide + ATP → Adenosyl cobinamide phosphate + ADP + H+ | cytosol | 2.7.1.156 | ECIAI1_2074 | -
ACBIPGT: Adenosyl cobinamide phosphate guanyltransferase | Adenosyl cobinamide phosphate + GTP + H+ → Diphosphate + Adenosine-GDP-cobinamide | cytosol | 2.7.7.62 | ECIAI1_2074 | -
ADOCBLPS: Adenosylcobalamin phosphate synthase | N1-(5-Phospho-alpha-D-ribosyl)-5,6-dimethylbenzimidazole + Adenosine-GDP-cobinamide → Adenosylcobalamin-phosphate + H+ + GMP | cytosol | - | ECIAI1_2073 | -
ADOCBLPP: Adenosylcobalamin phosphate phosphatase | H2O [periplasm] + Adenosylcobalamin-phosphate [cytosol] → Adenosylcobalamin [cytosol] + Phosphate [periplasm] | several | - | ECIAI1_0622 | -
NAMNPP: Nicotinic acid mononucleotide pyrophosphorylase | 5-Phospho-alpha-D-ribose 1-diphosphate + Nicotinate + ATP + H2O → ADP + Phosphate + Diphosphate + Nicotinate D-ribonucleotide | cytosol | 6.3.4.21 | ECIAI1_0972 | -
ASPO4: L-aspartate oxidase | Menaquinone 8 + L-Aspartate → Menaquinol 8 + H+ + Iminoaspartate | cytosol | - | ECIAI1_2688 | -
ASPO5: L-aspartate oxidase | L-Aspartate + Fumarate → Iminoaspartate + H+ + Succinate | cytosol | 1.5.99 | ECIAI1_2688 | -
ASPO6: L-aspartate oxidase | O2 + L-Aspartate → H+ + Hydrogen peroxide + Iminoaspartate | cytosol | 1.4.3.16 | ECIAI1_2688 | -
CHRPL: Chorismate pyruvate lyase | chorismate → 4-Hydroxybenzoate + Pyruvate | cytosol | 4.1.3.40 | ECIAI1_4269 | -
CPMPS: Cyclic pyranopterin monophosphate synthase | H2O + GTP → cyclic pyranopterin monophosphate + Diphosphate | cytosol | 4.1.99.18 | ECIAI1_0816 and ECIAI1_0818 | -
DB4PS: 3,4-Dihydroxy-2-butanone-4-phosphate synthase | D-Ribulose 5-phosphate → Formate + H+ + 3,4-dihydroxy-2-butanone 4-phosphate | cytosol | 4.1.99.12 | ECIAI1_3189 | -
RBFSa: Riboflavin synthase | 3,4-dihydroxy-2-butanone 4-phosphate + 4-(1-D-Ribitylamino)-5-aminouracil → Phosphate + 6,7-Dimethyl-8-(1-D-ribityl)lumazine + 2 H2O | cytosol | 2.5.1.78, 2.5.1.9 | ECIAI1_1714 | -
RBFSb: Riboflavin synthase | 2 6,7-Dimethyl-8-(1-D-ribityl)lumazine → 4-(1-D-Ribitylamino)-5-aminouracil + Riboflavin | cytosol | 2.5.1.9 | ECIAI1_0415 | -
FLVR: Flavin reductase | H+ + Riboflavin + NADPH → NADP+ + Reduced riboflavin | cytosol | 1.5.1.30, 1.5.1.41 | ECIAI1_4037 or (ECIAI1_2867 and ECIAI1_2868) | -
FLVRx: Flavin reductase (NAD) | H+ + Riboflavin + NADH → NAD+ + Reduced riboflavin | cytosol | 1.5.1.36, 1.5.1.41 | ECIAI1_4037 | -
RBFK: Riboflavin kinase | Riboflavin + ATP → H+ + FMN + ADP | cytosol | 2.7.1.26 | ECIAI1_0026 | -
FMNAT: FMN adenylyltransferase | H+ + FMN + ATP → FAD + Diphosphate | cytosol | 2.7.7.2 | ECIAI1_0026 | -
FMNRx: FMN reductase | H+ + FMN + NADH → NAD+ + Reduced FMN | cytosol | 1.5.1.-, 1.5.1.36, 1.5.1.39 | ECIAI1_0978 or ECIAI1_4037 | -
FMNRx2: FMN reductase | H+ + NADPH + FMN → NADP+ + Reduced FMN | cytosol | 1.5.1.-, 1.5.1.38, 1.5.1.39 | ECIAI1_4037 or ECIAI1_0978 or (ECIAI1_2867 and ECIAI1_2868) | -
DHBSH: 2,3-dihydroxybenzoylserine hydrolase | 2,3-dihydroxybenzoylserine + H2O → 2,3-Dihydroxybenzoate + L-Serine | cytosol | - | - | -
DHBD: 2,3-dihydro-2,3-dihydroxybenzoate dehydrogenase | NAD+ + 2,3-Dihydro-2,3-dihydroxybenzoate ⇌ 2,3-Dihydroxybenzoate + H+ + NADH | cytosol | 1.3.1.28 | ECIAI1_0580 | -
DHBS: 2,3-dihydroxybenzoate adenylate synthase | 2,3-Dihydroxybenzoate + H+ + ATP → (2,3-Dihydroxybenzoyl)adenylate + Diphosphate | cytosol | 2.7.7.58 | ECIAI1_0578 | -
ENTCS: Enterochelin synthase | 3 (2,3-Dihydroxybenzoyl)adenylate + 3 L-seryl-AMP → Enterochelin + 9 H+ + 6 AMP | cytosol | - | ECIAI1_0565 | -
SERASr: (L-seryl)adenylate synthase | H+ + L-Serine + ATP ⇌ L-seryl-AMP + Diphosphate | cytosol | - | ECIAI1_0570 | -
DXYLK: 1-Deoxy-D-xylulose kinase | 1-deoxy-D-xylulose + ATP → ADP + 1-deoxy-D-xylulose 5-phosphate + H+ | cytosol | 2.7.1 | ECIAI1_3729 | -
E4PD: Erythrose 4-phosphate dehydrogenase | NAD+ + D-Erythrose 4-phosphate + H2O ⇌ 4-Phospho-D-erythronate + 2 H+ + NADH | cytosol | 1.2.1.72 | ECIAI1_3047 or ECIAI1_1843 | -
PERD: Erythronate 4-phosphate (4per) dehydrogenase | NAD+ + 4-Phospho-D-erythronate ⇌ 2-Oxo-3-hydroxy-4-phosphobutanoate + H+ + NADH | cytosol | 1.1.1.290 | ECIAI1_2397 | -
FADRx: FAD reductase | FAD + H+ + NADH → NAD+ + FADH2 | cytosol | 1.5.1.36, 1.5.1.37, 1.5.1.45 | ECIAI1_4037 | -
FADRx2: FAD reductase | FAD + H+ + NADPH → NADP+ + FADH2 | cytosol | 1.5.1.30, 1.5.1.45 | ECIAI1_2867 and ECIAI1_2868 | -
GDPDPK: GDP diphosphokinase | GDP + ATP → H+ + Guanosine 3',5'-bis(diphosphate) + AMP | cytosol | 2.7.6.5 | ECIAI1_2892 or ECIAI1_3822 | -
PPGPPDP: Guanosine-3',5'-bis(diphosphate) 3'-diphosphatase | H2O + Guanosine 3',5'-bis(diphosphate) → Diphosphate + GDP | cytosol | 3.1.7.2 | ECIAI1_3822 | -
GTHRDHpp: Glutathione hydralase (periplasmic) | H2O + Reduced glutathione → Cys-Gly + L-Glutamate | periplasm | 3.4.19, 3.4.19.13 | ECIAI1_3591 | -
GTPCI: GTP cyclohydrolase I | GTP + H2O → 2-Amino-4-hydroxy-6-(erythro-1,2,3-trihydroxypropyl)dihydropteridine triphosphate + Formate + H+ | cytosol | 3.5.4.16 | ECIAI1_2231 | -
CPH4S: 6-carboxy-5,6,7,8-tetrahydropterin synthase | 2-Amino-4-hydroxy-6-(erythro-1,2,3-trihydroxypropyl)dihydropteridine triphosphate + H2O → Acetaldehyde + Inorganic triphosphate + H+ + 6-carboxy-5,6,7,8-tetrahydropterin | cytosol | 4.1.2.50 | ECIAI1_2869 | -
CDGS: 7-deaza-7-carboxyguanine synthase | H+ + 6-carboxy-5,6,7,8-tetrahydropterin → 7-deaza-7-carboxyguanine + Ammonium | cytosol | 4.3.99.3 | - | -
CCGS: 7-cyano-7-carbaguanine synthase | ATP + 7-deaza-7-carboxyguanine + Ammonium → ADP + Phosphate + H2O + H+ + 7-cyano-7-carbaguanine | cytosol | 6.3.4.20 | ECIAI1_0448 | -
CDGR: 7-cyano-7-deazaguanine reductase | 3 H+ + 2 NADPH + 7-cyano-7-carbaguanine → 2 NADP+ + 7-aminomethyl-7-deazaguanine | cytosol | 1.7.1.13 | ECIAI1_2903 | -
DHPTPE: Dihydroneopterin triphosphate 2'-epimerase | 2-Amino-4-hydroxy-6-(erythro-1,2,3-trihydroxypropyl)dihydropteridine triphosphate ⇌ dihydromonapterin-triphosphate | cytosol | 5.1.99. | ECIAI1_2379 | -
DNTPPA: Dihydroneopterin triphosphate pyrophosphatase | 2-Amino-4-hydroxy-6-(erythro-1,2,3-trihydroxypropyl)dihydropteridine triphosphate + H2O → Dihydroneopterin monophosphate + H+ + Diphosphate | cytosol | 3.6.1.67 | ECIAI1_0099 or ECIAI1_1952 | -
DNMPPA: Dihydroneopterin monophosphate dephosphorylase | Dihydroneopterin monophosphate + H2O → Dihydroneopterin + Phosphate | cytosol | 3.6.1, 3.6.1.- | - | -
DHNPA2r: Dihydroneopterin aldolase reversible | Dihydroneopterin ⇌ 6-hydroxymethyl dihydropterin + Glycolaldehyde | cytosol | 4.1.2.25 | ECIAI1_3206 | -
HPPK2: 6-hydroxymethyl-dihydropterin pyrophosphokinase | ATP + 6-hydroxymethyl dihydropterin → 6-hydroxymethyl-dihydropterin pyrophosphate + H+ + AMP | cytosol | 2.7.6.3 | ECIAI1_0140 | -
DHNPTE: Dihydroneopterin epimerase | Dihydroneopterin ⇌ Dihydromonapterin | cytosol | - | ECIAI1_3206 | -
DHMPTR: Dihydromonapterin reductase | H+ + NADPH + Dihydromonapterin → Tetrahydromonapterin + NADP+ | cytosol | - | ECIAI1_1656 | -
GTPCII2: GTP cyclohydrolase II (25drapp) | GTP + 3 H2O → 2 H+ + Formate + Diphosphate + 2,5-Diamino-6-(ribosylamino)-4-(3H)-pyrimidinone 5'-phosphate | cytosol | 3.5.4.25 | ECIAI1_1300 | -
DHPPDA2: Diaminohydroxyphosphoribosylaminopryrimidine deaminase (25drapp) | H+ + 2,5-Diamino-6-(ribosylamino)-4-(3H)-pyrimidinone 5'-phosphate + H2O → Ammonium + 5-Amino-6-(5'-phosphoribosylamino)uracil | cytosol | 3.5.4.26 | ECIAI1_0414 | -
APRAUR: 5-amino-6-(5-phosphoribosylamino)uracil reductase | H+ + 5-Amino-6-(5'-phosphoribosylamino)uracil + NADPH → NADP+ + 5-Amino-6-(5'-phosphoribitylamino)uracil | cytosol | 1.1.1.193 | ECIAI1_0414 | -
PMDPHT: Pyrimidine phosphatase | 5-Amino-6-(5'-phosphoribitylamino)uracil + H2O → 4-(1-D-Ribitylamino)-5-aminouracil + Phosphate | cytosol | 3.1.3.-, 3.1.3.104 | - | -
GTPDPK: GTP diphosphokinase | GTP + ATP → Guanosine 3'-diphosphate 5'-triphosphate + AMP + H+ | cytosol | 2.7.6.5 | ECIAI1_2892 | -
GDPTPDP: Guanosine 3'-diphosphate 5'-triphosphate 3'-diphosphatase | H2O + Guanosine 3'-diphosphate 5'-triphosphate → GTP + Diphosphate | cytosol | 3.1.7.2 | ECIAI1_3822 | -
GTPDPDP: Guanosine-5'-triphosphate,3'-diphosphate diphosphatase | H2O + Guanosine 3'-diphosphate 5'-triphosphate → H+ + Phosphate + Guanosine 3',5'-bis(diphosphate) | cytosol | 3.6.1.11, 3.6.1.40 | ECIAI1_3965 | -
HETZK: Hydroxyethylthiazole kinase | 4-Methyl-5-(2-hydroxyethyl)-thiazole + ATP → H+ + ADP + 4-Methyl-5-(2-phosphoethyl)-thiazole | cytosol | 2.7.1.50 | ECIAI1_2178 | -
HMPK1: Hydroxymethylpyrimidine kinase (ATP) | 4-Amino-5-hydroxymethyl-2-methylpyrimidine + ATP → H+ + ADP + 4-Amino-2-methyl-5-phosphomethylpyrimidine | cytosol | 2.7.1.49 | ECIAI1_2177 or ECIAI1_2476 | -
ICHORS: Isochorismate synthase | chorismate ⇌ Isochorismate | cytosol | 5.4.4.2 | ECIAI1_2343 | -
ICHORT: Isochorismatase | H2O + Isochorismate → 2,3-Dihydro-2,3-dihydroxybenzoate + Pyruvate | cytosol | 3.3.2.1 | ECIAI1_0579 | -
ICHORSi | chorismate → Isochorismate | cytosol | - | ECIAI1_0577 | -
LIPATPT: Lipoate-ATP adenylate transferase | ATP + Lipoate → Diphosphate + lipoyl-AMP | cytosol | 2.7.7.63, 6.3.1.20 | ECIAI1_4609 | -
LIPAMPL: Lipoyl-adenylate protein ligase | lipoyl-AMP → lipoate (protein bound) + AMP | cytosol | - | ECIAI1_4609 | -
LIPOCT: Lipoyl(octanoyl) transferase | H+ + Octanoyl-ACP (n-C8:0ACP) → acyl carrier protein + octanoate (protein bound) | cytosol | - | ECIAI1_0613 | -
MALCOAMT: Malonyl-CoA methyltransferase | S-Adenosyl-L-methionine + Malonyl-CoA → S-Adenosyl-L-homocysteine + malonyl-CoA methyl ester | cytosol | - | ECIAI1_0812 | -
OGMEACPS: 3-Oxo-glutaryl-[ACP] methyl ester synthase | H+ + malonyl-CoA methyl ester + Malonyl-[acyl-carrier protein] → CoA + CO2 + 3-Oxo-glutaryl-[acyl-carrier protein] methyl ester | cytosol | - | ECIAI1_1126 | -
OGMEACPR: 3-Oxo-glutaryl-[ACP] methyl ester reductase | 3-Oxo-glutaryl-[acyl-carrier protein] methyl ester + H+ + NADPH → 3-Hydroxyglutaryl-[acyl-carrier protein] methyl ester + NADP+ | cytosol | - | ECIAI1_1128 | -
OGMEACPD: 3-Oxo-glutaryl-[ACP] methyl ester dehydratase | 3-Hydroxyglutaryl-[acyl-carrier protein] methyl ester → H2O + Enoylglutaryl-[acyl-carrier protein] methyl ester | cytosol | 4.2.1.59 | ECIAI1_0180 | -
EGMEACPR: Enoylglutaryl-[ACP] methyl ester reductase | Enoylglutaryl-[acyl-carrier protein] methyl ester + H+ + NADPH → NADP+ + Glutaryl-[acyl-carrier protein] methyl ester | cytosol | 1.3.1.10 | ECIAI1_1313 | -
OPMEACPS: 3-Oxo-pimeloyl-[ACP] methyl ester synthase | H+ + Glutaryl-[acyl-carrier protein] methyl ester + Malonyl-[acyl-carrier protein] → 3-Oxo-pimeloyl-[acyl-carrier protein] methyl ester + acyl carrier protein + CO2 | cytosol | - | ECIAI1_2400 | -
OPMEACPR: 3-Oxo-pimeloyl-[ACP] methyl ester reductase | 3-Oxo-pimeloyl-[acyl-carrier protein] methyl ester + H+ + NADPH → NADP+ + 3-Hydroxypimeloyl-[acyl-carrier protein] methyl ester | cytosol | - | ECIAI1_1128 | -
OPMEACPD: 3-Oxo-pimeloyl-[ACP] methyl ester dehydratase | 3-Hydroxypimeloyl-[acyl-carrier protein] methyl ester → Enoylpimeloyl-[acyl-carrier protein] methyl ester + H2O | cytosol | 4.2.1.59 | ECIAI1_0180 | -
EPMEACPR: Enoylpimeloyl-[ACP] methyl ester reductase | Enoylpimeloyl-[acyl-carrier protein] methyl ester + H+ + NADPH → NADP+ + Pimeloyl-[acyl-carrier protein] methyl ester | cytosol | 1.3.1.10 | ECIAI1_1313 | -
PMEACPE: Pimeloyl-[ACP] methyl ester esterase | H2O + Pimeloyl-[acyl-carrier protein] methyl ester → Methanol + Pimeloyl-[acyl-carrier protein] | cytosol | 3.1.1.85 | ECIAI1_3555 | -
MOHMT: 3-methyl-2-oxobutanoate hydroxymethyltransferase | 3-Methyl-2-oxobutanoate + 5,10-Methylenetetrahydrofolate + H2O → 5,6,7,8-Tetrahydrofolate + 2-Dehydropantoate | cytosol | 2.1.2.11 | ECIAI1_0132 | -
DPR: 2-dehydropantoate 2-reductase | H+ + NADPH + 2-Dehydropantoate → (R)-Pantoate + NADP+ | cytosol | 1.1.1.169 | ECIAI1_0425 or ECIAI1_3961 | -
NADDP: NAD diphosphatase | NAD+ + H2O → NMN + 2 H+ + AMP | cytosol | 3.6.1.22, 3.6.1.9 | ECIAI1_4211 or ECIAI1_2469 | -
NMNAT: Nicotinamide-nucleotide adenylyltransferase | NMN + H+ + ATP → NAD+ + Diphosphate | cytosol | 2.7.7.1, 2.7.7.18 | ECIAI1_4613 or ECIAI1_0623 | -
NMNDA: Nicotinamide-nucleotide amidase | H2O + NMN → Ammonium + Nicotinate D-ribonucleotide | cytosol | 3.5.1.42 | - | -
NMNN: NMN nucleosidase | H2O + NMN → Nicotinamide + H+ + alpha-D-Ribose 5-phosphate | cytosol | 3.2.2.14 | - | -
NNAM: Nicotinamidase | H2O + Nicotinamide → Ammonium + Nicotinate | cytosol | 3.5.1.19 | ECIAI1_1831 | -
NADK: NAD kinase | NAD+ + ATP → ADP + H+ + NADP+ | cytosol | 2.7.1.23 | ECIAI1_2736 | -
NADN: NAD nucleosidase | NAD+ + H2O → Nicotinamide + ADPribose + H+ | cytosol | 3.2.2.5, 3.2.2.6, 3.5.1.- | - | -
NADPPPS: NADP phosphatase | NADP+ + H2O → NAD+ + Phosphate | cytosol | 3.1.3.-, 3.1.3.1, 3.1.3.2 | - | -
NADS1: NAD synthase (nh3) | Deamino-NAD+ + Ammonium + ATP → NAD+ + H+ + Diphosphate + AMP | cytosol | 6.3.1.5, 6.3.5.1 | ECIAI1_1801 | -
OCTNLL: Octanoate non-lipoylated apo domain ligase | H+ + ATP + octanoate (n-C8:0) → octanoate (protein bound) + AMP + Diphosphate | cytosol | - | ECIAI1_4609 | -
TMK: Thiamine kinase | Thiamin + ATP → ADP + H+ + Thiamin monophosphate | cytosol | 2.7.1.89 | ECIAI1_1143 | -
TYRL: Tyrosine lyase | S-Adenosyl-L-methionine + L-Tyrosine + NADPH → p-Cresol + NADP+ + L-Methionine + H+ + 5'-Deoxyadenosine + dehydroglycine | cytosol | 4.1.99.19 | ECIAI1_4205 | -
BSORx: Biotin sulfoxide reductase | d-biotin d-sulfoxide + H+ + NADH → Biotin + NAD+ + H2O | cytosol | - | ECIAI1_3716 | -
NMNR: Nmn hydrolysis | H2O + NMN → Phosphate + N-Ribosylnicotinamide | extracellular | 3.1.3.-, 3.1.3.5 | ECIAI1_2869 | -
RNMK: Ribosylnicotinamide kinase | N-Ribosylnicotinamide + ATP → NMN + H+ + ADP | cytosol | 2.7.1.22 | ECIAI1_4613 | -
BSORy: Biotin sulfoxide reductase | d-biotin d-sulfoxide + H+ + NADPH → Biotin + H2O + NADP+ | cytosol | 1.-.-.- | ECIAI1_3716 | -